# Acarbose and validamycin biosynthesis - Enterobacter sp. JJBC
KEGG pathway entj00525
Organism: Enterobacter sp. JJBC (Prokaryotes > Bacteria > Enterobacteria > Enterobacter)
Derived from the reference map by orthology, which does not show that the pathway is active here.
Only part of this genome's gene assignments is listed here.
Class: Metabolism > Biosynthesis of other secondary metabolites

[Reactions]
- dTDP-glucose => dTDP-4-oxo-6-deoxy-D-glucose. dTDP-glucose <=> dTDP-4-oxo-6-deoxy-D-glucose + H2O (R06513, EC 4.2.1.46). Catalysed by dTDP-glucose 4,6-dehydratase: rfbB (RY075_14990).
